One subsystem of model_glucose_galactose (bioasp/seed2lp), a genome-scale metabolic model of Escherichia coli str. K-12 substr. MG1655: 40 reactions and 41 genes.
The model file names no subsystems; reactions are grouped by the subsystem or pathway that their identifiers have in BiGG, VMH, KEGG or MetaCyc, so a group may be only a fragment of its pathway.

1. Acetylornithine deacetylase, EC 3.5.1.16, 3.5.1.14
   N2-Acetyl-L-ornithine + H2O → Acetate + Ornithine  (cytosol)
   Genes: argE [b3957]

2. Ornithine Decarboxylase, EC 4.1.1.17
   H+ + Ornithine → CO2 + Putrescine  (cytosol)
   Genes: speC [b2965] or speF [b0693]

3. Putrescine Transaminase, EC 2.6.1.29, 2.6.1.82
   2-Oxoglutarate + Putrescine → 4-Aminobutanal + L-Glutamate  (cytosol)
   Genes: patA [b3073]

4. Aminobutyraldehyde dehydrogenase, EC 1.2.1.19, 1.2.1.3, 1.2.1.-
   4-Aminobutanal + H2O + NAD+ → 4-Aminobutanoate + 2 H+ + NADH  (cytosol)
   Genes: patD [b1444]

5. 4-aminobutyrate transaminase, EC 2.6.1.19
   4-Aminobutanoate + 2-Oxoglutarate → L-Glutamate + Succinic semialdehyde  (cytosol)
   Genes: gabT [b2662] or puuE [b1302]

6. N-acetylglutamate synthase, EC 2.3.1.1
   Acetyl-CoA + L-Glutamate → N-Acetyl-L-glutamate + CoA + H+  (cytosol)
   Genes: argA [b2818]

7. Acetylglutamate kinase, EC 2.7.2.8
   N-Acetyl-L-glutamate + ATP → N-Acetyl-L-glutamyl 5-phosphate + ADP  (cytosol)
   Genes: argB [b3959]

8. N-acetyl-g-glutamyl-phosphate reductase, EC 1.2.1.38
   N-Acetyl-L-glutamate 5-semialdehyde + NADP+ + Phosphate ⇌ N-Acetyl-L-glutamyl 5-phosphate + H+ + NADPH  (cytosol)
   Genes: argC [b3958]

9. Acetylornithine transaminase, EC 2.6.1.11
   N2-Acetyl-L-ornithine + 2-Oxoglutarate ⇌ N-Acetyl-L-glutamate 5-semialdehyde + L-Glutamate  (cytosol)
   Genes: astC [b1748] or argD [b3359]

10. N-acetylornithine deacetylase
   N-Acetyl-L-glutamate 5-semialdehyde + H2O → Acetate + L-Glutamate 5-semialdehyde  (cytosol)
   Genes: argE [b3957]

11. L-glutamate 5-semialdehyde dehydratase (spontaneous)
   L-Glutamate 5-semialdehyde → 1-Pyrroline-5-carboxylate + H2O + H+  (cytosol)
   Genes: none (spontaneous)

12. 1-pyrroline-5-carboxylate dehydrogenase, EC 1.5.1.12, 1.2.1.88
   1-Pyrroline-5-carboxylate + 2 H2O + NAD+ → L-Glutamate + H+ + NADH  (cytosol)
   Genes: putA [b1014]

13. Glutamate 5-kinase, EC 2.7.2.11
   ATP + L-Glutamate → ADP + L-Glutamate 5-phosphate  (cytosol)
   Genes: proB [b0242]

14. Glutamate-5-semialdehyde dehydrogenase, EC 1.2.1.41
   L-Glutamate 5-phosphate + H+ + NADPH → L-Glutamate 5-semialdehyde + NADP+ + Phosphate  (cytosol)
   Genes: proA [b0243]

15. Pyrroline-5-carboxylate reductase, EC 1.5.1.2
   1-Pyrroline-5-carboxylate + 2 H+ + NADPH → NADP+ + L-Proline  (cytosol)
   Genes: proC [b0386]

16. Proline dehydrogenase, EC 1.5.-.-, 1.5.99.8
   FAD + L-Proline → 1-Pyrroline-5-carboxylate + FADH2 + H+  (cytosol)
   Genes: putA [b1014]

17. Gamma-hydroxybutyrate dehydrogenase (NADH), EC 1.1.1.61
   H+ + NADH + Succinic semialdehyde ⇌ Gamma-hydroxybutyrate + NAD+  (cytosol)
   Genes: yihU [b3882]

18. Succinate-semialdehyde dehydrogenase (NAD), EC 1.2.1.16, 1.2.1.24
   H2O + NAD+ + Succinic semialdehyde → 2 H+ + NADH + Succinate  (cytosol)
   Genes: sad [b1525]

19. Succinate-semialdehyde dehydrogenase (NADP), EC 1.2.1.79, 1.2.1.16
   H2O + NADP+ + Succinic semialdehyde → 2 H+ + NADPH + Succinate  (cytosol)
   Genes: gabD [b2661] or sad [b1525]

20. Spermidine synthase, EC 2.5.1.16
   S-Adenosylmethioninamine + Putrescine → 5-Methylthioadenosine + H+ + Spermidine  (cytosol)
   Genes: speE [b0121]

21. Methylthioadenosine nucleosidase, EC 3.2.2.9, 3.2.2.16
   5-Methylthioadenosine + H2O → 5-Methylthio-D-ribose + Adenine  (cytosol)
   Genes: mtn [b0159]

22. Glutathionylspermidine synthetase, EC 6.3.1.8, 6.3.1.9
   ATP + Reduced glutathione + Spermidine → ADP + Glutathionylspermidine + H+ + Phosphate  (cytosol)
   Genes: gss [b2988]

23. Glutathionylspermidine amidase, EC 3.5.1.-, 3.5.1.78
   Glutathionylspermidine + H2O → Reduced glutathione + Spermidine  (cytosol)
   Genes: gss [b2988]

24. Spermidine acetyltransferase, EC 2.3.1.57
   Acetyl-CoA + Spermidine → N1-Acetylspermidine + CoA + H+  (cytosol)
   Genes: speG [b1584]

25. Spermidine acetyltransferase (N8), EC 2.6.1.29, 2.3.1.57
   Acetyl-CoA + Spermidine → CoA + H+ + N8-Acetylspermidine  (cytosol)
   Genes: speG [b1584]

26. Ornithine carbamoyltransferase, EC 2.1.3.3
   Carbamoyl phosphate + Ornithine ⇌ L-Citrulline + H+ + Phosphate  (cytosol)
   Genes: argI [b4254] or argF [b0273]

27. Argininosuccinate synthase, EC 6.3.4.5
   L-Aspartate + ATP + L-Citrulline → AMP + N(omega)-(L-Arginino)succinate + H+ + Diphosphate  (cytosol)
   Genes: argG [b3172]

28. Argininosuccinate lyase, EC 4.3.2.1
   N(omega)-(L-Arginino)succinate ⇌ L-Arginine + Fumarate  (cytosol)
   Genes: argH [b3960]

29. Arginine succinyltransferase, EC 2.3.1.109
   L-Arginine + Succinyl-CoA → CoA + H+ + N2-Succinyl-L-arginine  (cytosol)
   Genes: astA [b1747]

30. Succinylarginine dihydrolase, EC 3.5.3.23
   2 H2O + 2 H+ + N2-Succinyl-L-arginine → CO2 + 2 Ammonium + N2-Succinyl-L-ornithine  (cytosol)
   Genes: astB [b1745]

31. Succinylornithine transaminase, EC 2.6.1.81
   2-Oxoglutarate + N2-Succinyl-L-ornithine → L-Glutamate + N2-Succinyl-L-glutamate 5-semialdehyde  (cytosol)
   Genes: astC [b1748]

32. Succinylglutamic semialdehyde dehydrogenase, EC 1.2.1.71
   H2O + NAD+ + N2-Succinyl-L-glutamate 5-semialdehyde → 2 H+ + NADH + N2-Succinyl-L-glutamate  (cytosol)
   Genes: astD [b1746]

33. Succinylglutamate desuccinylase, EC 3.5.1.96
   H2O + N2-Succinyl-L-glutamate → L-Glutamate + Succinate  (cytosol)
   Genes: astE [b1744]

34. Arginine decarboxylase, EC 4.1.1.19
   L-Arginine + H+ → Agmatine + CO2  (cytosol)
   Genes: adiA [b4117]

35. Agmatinase, EC 3.5.3.11
   Agmatine + H2O → Putrescine + Urea  (cytosol)
   Genes: speB [b2937]

36. Adenosylmethionine decarboxylase, EC 4.1.1.50
   S-Adenosyl-L-methionine + H+ → S-Adenosylmethioninamine + CO2  (cytosol)
   Genes: speD [b0120]

37. Aminopropylcadaverine synthase, EC 2.5.1.16
   1,5-Diaminopentane + S-Adenosylmethioninamine → 5-Methylthioadenosine + H+ + N-3-aminopropyl-1,5-diaminopentane  (cytosol)
   Genes: speE [b0121]

38. Aminopeptidase (pro-gly)
   H2O + L-Prolinylglycine → Glycine + L-Proline  (cytosol)
   Genes: pepA [b4260] or pepD [b0237] or pepB [b2523] or pepN [b0932]

39. Carbamoyl-phosphate synthase (glutamine-hydrolysing), EC 6.3.5.5
   2 ATP + L-Glutamine + H2O + Bicarbonate → 2 ADP + Carbamoyl phosphate + L-Glutamate + 2 H+ + Phosphate  (cytosol)
   Genes: carA [b0032] and carB [b0033]

40. Arginine decarboxylase, EC 4.1.1.19
   L-Arginine + H+ → Agmatine + CO2  (periplasm)
   Genes: speA [b2938]

Subsystem: Arginine and proline metabolism